One subsystem of P. fluorescens SBW25 genome-scale model (auz107/DS_Lab), a genome-scale metabolic model of Pseudomonas fluorescens: 318 reactions (part 2 of 2).
The model file names no subsystems; reactions are grouped by the subsystem or pathway that their identifiers have in BiGG, VMH, KEGG or MetaCyc, so a group may be only a fragment of its pathway.

reaction | equation | compartment | EC | gene rule | PMID
L-arginine uptake | L-arginine [external] => L-arginine [extracellular] | several | - | - | -
arginine/ornithine ABC transport system | L-ornithine [extracellular] + H2O [cytoplasm] + ATP [cytoplasm] => ADP [cytoplasm] + L-ornithine [cytoplasm] + phosphate [cytoplasm] | several | - | - | -
Ornithine excretion | L-ornithine [cytoplasm] => L-ornithine [external] | several | - | - | -
Ornithine uptake | L-ornithine [external] => L-ornithine [extracellular] | several | - | - | -
aromatic amino acid transport protein__aromatic amino acid transport; AroP2 | H+ [extracellular] + L-phenylalanine [extracellular] => L-phenylalanine [cytoplasm] + H+ [cytoplasm] | several | - | - | -
L-phenylalanine excretion | L-phenylalanine [cytoplasm] => L-phenylalanine [external] | several | - | - | -
L-phenylalanine uptake | L-phenylalanine [external] => L-phenylalanine [extracellular] | several | - | - | -
aromatic amino acid transport protein__aromatic amino acid transport; AroP2 | H+ [extracellular] + L-tryptophan [extracellular] => L-tryptophan [cytoplasm] + H+ [cytoplasm] | several | - | - | -
L-Tryptophan excretion | L-tryptophan [cytoplasm] => L-tryptophan [external] | several | - | - | -
L-tryptophan uptake | L-tryptophan [external] => L-tryptophan [extracellular] | several | - | - | -
aromatic amino acid transport protein__aromatic amino acid transport; AroP2 | H+ [extracellular] + L-tyrosine [extracellular] => L-tyrosine [cytoplasm] + H+ [cytoplasm] | several | - | - | -
L-tyrosine excretion | L-tyrosine [cytoplasm] => L-tyrosine [external] | several | - | - | -
L-tyrosine uptake | L-tyrosine [external] => L-tyrosine [extracellular] | several | - | - | -
ATP synthase (F0F1) | 4 H+ involved in electron transport and ATP generation [extracellular] + phosphate [cytoplasm] + ADP [cytoplasm] <=> ATP [cytoplasm] + H2O [cytoplasm] + 4 H+ involved in electron transport and ATP generation [cytoplasm] | several | 3.6.3.14 | - | -
CioAB; cyanide-insensitive cytochrome/quinol oxidase__cytochrome O / ubiqiuinol oxidase | 0.5 O2 [cytoplasm] + 2.5 H+ involved in electron transport and ATP generation [cytoplasm] + ubiquinol-8 [cytoplasm] => H2O [cytoplasm] + ubiquinone-8 [cytoplasm] + 2.5 H+ involved in electron transport and ATP generation [extracellular] | several | 1.9.3.1 | - | -
cytochrome C oxidase__cytochrome C oxidase__ cytochrome C oxidase | 0.5 O2 [cytoplasm] + 4 H+ involved in electron transport and ATP generation [cytoplasm] + 2 a reduced cytochrome c [cytoplasm] => H2O [cytoplasm] + 4 H+ involved in electron transport and ATP generation [extracellular] + 2 an oxidized cytochrome c [cytoplasm] | several | 1.9.3.1 | - | -
cytochrome D / ubiquinol oxidase | 2 H+ involved in electron transport and ATP generation [cytoplasm] + 0.5 O2 [cytoplasm] + ubiquinol-8 [cytoplasm] => H2O [cytoplasm] + ubiquinone-8 [cytoplasm] + 2 H+ involved in electron transport and ATP generation [extracellular] | several | 1.10.2.- | - | -
NADH dehydrogenase | ubiquinone-8 [cytoplasm] + H+ [cytoplasm] + 2 H+ involved in electron transport and ATP generation [cytoplasm] + NADH [cytoplasm] => NAD+ [cytoplasm] + ubiquinol-8 [cytoplasm] + 2 H+ involved in electron transport and ATP generation [extracellular] | several | 1.6.5.3 | - | -
Bicarbonate drain | HCO3- [cytoplasm] => HCO3- [external] | several | - | - | -
Bicarbonate uptake | HCO3- [external] => HCO3- [extracellular] | several | - | - | -
bicarbonate transport (Na/HCO3 cotransport) | HCO3- [extracellular] + Na+ [extracellular] => HCO3- [cytoplasm] + Na+ [cytoplasm] | several | - | - | -
branched-chain amino acid transport system II carrier protein__High-affinity branched-chain amino acid transporter | H+ [extracellular] + L-valine [extracellular] => L-valine [cytoplasm] + H+ [cytoplasm] | several | - | - | -
L-valine excretion | L-valine [cytoplasm] => L-valine [external] | several | - | - | -
L-valine uptake | L-valine [external] => L-valine [extracellular] | several | - | - | -
Branched-chain LivI / Bra ABC transporter system__high-affinity branched-chain amino acid transport system__high-affinity branched-chain amino acid transport system__putative branched-chain amino acid ABC transport system__High-affinity branched-chain ami | ATP [cytoplasm] + L-valine [extracellular] + H2O [cytoplasm] => ADP [cytoplasm] + phosphate [cytoplasm] + L-valine [cytoplasm] | several | - | - | -
Branched-chain LivI / Bra ABC transporter system | ATP [cytoplasm] + L-threonine [extracellular] => ADP [cytoplasm] + phosphate [cytoplasm] + L-threonine [cytoplasm] | several | - | - | -
L-threonine excretion | L-threonine [cytoplasm] => L-threonine [external] | several | - | - | -
L-threonine uptake | L-threonine [external] => L-threonine [extracellular] | several | - | - | -
Branched-chain LivI / Bra ABC transporter system | ATP [cytoplasm] + H2O [cytoplasm] + L-alanine [extracellular] => ADP [cytoplasm] + phosphate [cytoplasm] + L-alanine [cytoplasm] | several | - | - | -
L-alanine excretion | L-alanine [cytoplasm] => L-alanine [external] | several | - | - | -
L-alanine uptake | L-alanine [external] => L-alanine [extracellular] | several | - | - | -
putative amino acid transport-related membrane protein | L-alanine [extracellular] + Na+ [extracellular] => L-alanine [cytoplasm] + Na+ [cytoplasm] | several | - | - | -
Branched-chain LivI / Bra ABC transporter system__high-affinity branched-chain amino acid transport system__high-affinity branched-chain amino acid transport system__putative branched-chain amino acid ABC transport system__High-affinity branched-chain ami | L-leucine [extracellular] + ATP [cytoplasm] + H2O [cytoplasm] => ADP [cytoplasm] + phosphate [cytoplasm] + L-leucine [cytoplasm] | several | - | - | -
L-leucine excretion | L-leucine [cytoplasm] => L-leucine [external] | several | - | - | -
L-leucine uptake | L-leucine [external] => L-leucine [extracellular] | several | - | - | -
High-affinity branched-chain amino acid transporter__branched-chain amino acid transport system II carrier protein | H+ [extracellular] + L-leucine [extracellular] => L-leucine [cytoplasm] + H+ [cytoplasm] | several | - | - | -
Branched-chain LivI / Bra ABC transporter system__high-affinity branched-chain amino acid transport system__high-affinity branched-chain amino acid transport system__putative branched-chain amino acid ABC transport system__putative branched-chain amino ac | L-isoleucine [extracellular] + H2O [cytoplasm] + ATP [cytoplasm] => ADP [cytoplasm] + phosphate [cytoplasm] + L-isoleucine [cytoplasm] | several | - | - | -
L-isoleucine excretion | L-isoleucine [cytoplasm] => L-isoleucine [external] | several | - | - | -
L-isoleucine uptake | L-isoleucine [external] => L-isoleucine [extracellular] | several | - | - | -
High-affinity branched-chain amino acid transporter__branched-chain amino acid transport system II carrier protein | L-isoleucine [extracellular] + H+ [extracellular] => L-isoleucine [cytoplasm] + H+ [cytoplasm] | several | - | - | -
choline ABC transport system__high-affinity choline ABC transport system, membrane protein | choline [extracellular] + ATP [cytoplasm] + H2O [cytoplasm] => ADP [cytoplasm] + phosphate [cytoplasm] + choline [cytoplasm] | several | - | - | -
Choline excretion | choline [cytoplasm] => choline [external] | several | - | - | -
Choline uptake | choline [external] => choline [extracellular] | several | - | - | -
putative choline/betaine transport-related membrane protein__BetT; choline transport via proton symport (periplasm) | choline [extracellular] + H+ [extracellular] => choline [cytoplasm] + H+ [cytoplasm] | several | - | - | -
choline/carnitine/glycine betaine ABC transport system | L-Carnitine [extracellular] + H2O [cytoplasm] + ATP [cytoplasm] => ADP [cytoplasm] + phosphate [cytoplasm] + L-Carnitine [cytoplasm] | several | - | - | -
L-carnitine excretion | L-Carnitine [cytoplasm] => L-Carnitine [external] | several | - | - | -
L-carnitine uptake | L-Carnitine [external] => L-Carnitine [extracellular] | several | - | - | -
Choline sulfate ABC transport | H2O [cytoplasm] + choline sulfate [extracellular] + ATP [cytoplasm] => ADP [cytoplasm] + phosphate [cytoplasm] + choline sulfate [cytoplasm] | several | - | - | -
Choline sulfate excretion | choline sulfate [cytoplasm] => choline sulfate [external] | several | - | - | -
Choline sulfate uptake | choline sulfate [external] => choline sulfate [extracellular] | several | - | - | -
citrate and C4-dicarboxylic acids transport protein (DAACS family)__DctA2; citrate and C4-dicarboxylic acids transport protein (DAACS family) | malate [extracellular] + 2 H+ [extracellular] => 2 H+ [cytoplasm] + malate [cytoplasm] | several | - | - | -
L-malate excretion | malate [cytoplasm] => malate [external] | several | - | - | -
L-malate uptake | malate [external] => malate [extracellular] | several | - | - | -
Malate ABC transporter | ATP [cytoplasm] + malate [extracellular] + H2O [cytoplasm] => ADP [cytoplasm] + phosphate [cytoplasm] + malate [cytoplasm] | several | - | - | -
citrate and C4-dicarboxylic acids transport protein (DAACS family)__DctA2; citrate and C4-dicarboxylic acids transport protein (DAACS family) | D-malate [extracellular] + H+ [extracellular] => H+ [cytoplasm] + D-malate [cytoplasm] | several | - | - | -
D-malate excretion | D-malate [cytoplasm] => D-malate [external] | several | - | - | -
D-malate uptake | D-malate [external] => D-malate [extracellular] | several | - | - | -
citrate-proton symporter | H+ [extracellular] + isocitrate [extracellular] <=> isocitrate [cytoplasm] + H+ [cytoplasm] | several | - | - | -
Isocitrate excretion | isocitrate [cytoplasm] => isocitrate [external] | several | - | - | -
Isocitrate uptake | isocitrate [external] => isocitrate [extracellular] | several | - | - | -
CodB; cytosine permease | cytosine [extracellular] + H+ [extracellular] => cytosine [cytoplasm] + H+ [cytoplasm] | several | - | - | -
Cytosine excretion | cytosine [cytoplasm] => cytosine [external] | several | - | - | -
Cytosine uptake | cytosine [external] => cytosine [extracellular] | several | - | - | -
cytochrome C biogenesis ATP-binding export protein | ATP [cytoplasm] + H2O [cytoplasm] + protoheme IX [cytoplasm] => ADP [cytoplasm] + phosphate [cytoplasm] + protoheme IX [extracellular] | several | 3.6.3.41 | - | -
Heme ABC transporter | protoheme IX [extracellular] + ATP [cytoplasm] + H2O [cytoplasm] => ADP [cytoplasm] + phosphate [cytoplasm] + protoheme IX [cytoplasm] | several | - | - | -
Heme excretion | protoheme IX [cytoplasm] => protoheme IX [external] | several | - | - | -
Heme uptake | protoheme IX [external] => ATP [cytoplasm] + protoheme IX [extracellular] | several | - | - | -
D-alanine excretion | D-alanine [cytoplasm] => D-alanine [external] | several | - | - | -
D-alanine uptake | D-alanine [external] => D-alanine [extracellular] | several | - | - | -
D-serine/D-alanine/glycine transporter__putative D-serine/D-alanine/glycine transporter | D-alanine [extracellular] + H+ [extracellular] => D-alanine [cytoplasm] + H+ [cytoplasm] | several | - | - | -
DctA; citrate and C4-dicarboxylic acids transport protein (DAACS family)__DctA2; citrate and C4-dicarboxylic acids transport protein (DAACS family) | 2 H+ [extracellular] + succinate [extracellular] => succinate [cytoplasm] + 2 H+ [cytoplasm] | several | - | - | -
Succinate efflux; DctA | H+ [cytoplasm] + succinate [cytoplasm] => succinate [extracellular] + H+ [extracellular] | several | - | - | -
Succinate excretion | succinate [cytoplasm] => succinate [external] | several | - | - | -
Succinate uptake | succinate [external] => succinate [extracellular] | several | - | - | -
DctA; citrate and C4-dicarboxylic acids transport protein (DAACS family)__DctA2; citrate and C4-dicarboxylic acids transport protein (DAACS family) | fumarate [extracellular] + 2 H+ [extracellular] => fumarate [cytoplasm] + 2 H+ [cytoplasm] | several | - | - | -
Fumarate excretion | fumarate [cytoplasm] => fumarate [external] | several | - | - | -
Fumarate uptake | fumarate [external] => fumarate [extracellular] | several | - | - | -
D-cysteine excretion | D-cysteine [cytoplasm] => D-cysteine [external] | several | - | - | -
D-cysteine uptake | D-cysteine [external] => D-cysteine [extracellular] | several | - | - | -
L-/D-cysteine ABC transport | D-cysteine [extracellular] + ATP [cytoplasm] + H2O [cytoplasm] => ADP [cytoplasm] + phosphate [cytoplasm] + D-cysteine [cytoplasm] | several | - | - | -
D-galactonate transporter | D-galactonate [extracellular] + H+ [extracellular] => D-galactonate [cytoplasm] + H+ [cytoplasm] | several | - | - | -
Galactonate excretion | D-galactonate [cytoplasm] => D-galactonate [external] | several | - | - | -
Galactonate uptake | D-galactonate [external] => D-galactonate [extracellular] | several | - | - | -
D-glucarate excretion | D-Glucarate [cytoplasm] => D-Glucarate [external] | several | - | - | -
D-glucarate uptake | D-Glucarate [external] => D-Glucarate [extracellular] | several | - | - | -
Glucarate permease | H+ [extracellular] + D-Glucarate [extracellular] => H+ [cytoplasm] + D-Glucarate [cytoplasm] | several | - | - | -
D-glyceraldehyde excretion | glyceraldehyde [cytoplasm] => glyceraldehyde [external] | several | - | - | -
D-glyceraldehyde uptake | glyceraldehyde [external] => glyceraldehyde [extracellular] | several | - | - | -
glycerol uptake facilitator protein | glyceraldehyde [extracellular] => glyceraldehyde [cytoplasm] | several | - | - | -
D-lactate excretion | D-Lactate [cytoplasm] => D-Lactate [external] | several | - | - | -
D-lactate uptake | D-Lactate [external] => D-Lactate [extracellular] | several | - | - | -
glycolate/lactate permease | D-Lactate [extracellular] + H+ [extracellular] => D-Lactate [cytoplasm] + H+ [cytoplasm] | several | - | - | -
D-mannitol excretion | mannitol [cytoplasm] => mannitol [external] | several | - | - | -
D-mannitol uptake | mannitol [external] => mannitol [extracellular] | several | - | - | -
Mannitol ABC transporter | ATP [cytoplasm] + H2O [cytoplasm] + mannitol [extracellular] => ADP [cytoplasm] + phosphate [cytoplasm] + mannitol [cytoplasm] | several | - | - | -
D-methionine ABC transporter__MetI; methionine (L and D) transporter | ATP [cytoplasm] + D-methionine [extracellular] + H2O [cytoplasm] => ADP [cytoplasm] + phosphate [cytoplasm] + D-methionine [cytoplasm] | several | - | - | -
D-methionine excretion | D-methionine [cytoplasm] => D-methionine [external] | several | - | - | -
D-methionine uptake | D-methionine [external] => D-methionine [extracellular] | several | - | - | -
D-serine/D-alanine/glycine transporter__putative D-serine/D-alanine/glycine transporter | D-Serine [extracellular] + H+ [extracellular] => H+ [cytoplasm] + D-Serine [cytoplasm] | several | - | - | -
D-serine excretion | D-Serine [cytoplasm] => D-Serine [external] | several | - | - | -
D-serine uptake | D-Serine [external] => D-Serine [extracellular] | several | - | - | -
GABA excretion | 4-aminobutyrate [cytoplasm] => 4-aminobutyrate [external] | several | - | - | -
GABA uptake | 4-aminobutyrate [external] => 4-aminobutyrate [extracellular] | several | - | - | -
GABA permease__GABA permease | 4-aminobutyrate [extracellular] + H+ [extracellular] => H+ [cytoplasm] + 4-aminobutyrate [cytoplasm] | several | - | - | -
GlpT; glycerol-3-phosphate : phosphate antiporter | phosphate [cytoplasm] + sn-glycerol-3-phosphate [extracellular] => phosphate [extracellular] + sn-glycerol-3-phosphate [cytoplasm] | several | - | - | -
Glycerol-3-phosphate excretion | sn-glycerol-3-phosphate [cytoplasm] => sn-glycerol-3-phosphate [external] | several | - | - | -
Glycerol-3-phosphate uptake | sn-glycerol-3-phosphate [external] => sn-glycerol-3-phosphate [extracellular] | several | - | - | -
glutamate/glutamine ABC transport system__glutamate ABC transport system__Aap; general amino acid ABC transporter | ATP [cytoplasm] + H2O [cytoplasm] + L-glutamate [extracellular] => ADP [cytoplasm] + L-glutamate [cytoplasm] + phosphate [cytoplasm] | several | 3.6.3.21 | - | -
L-glutamate excretion | L-glutamate [cytoplasm] => L-glutamate [external] | several | - | - | -
L-glutamate uptake | L-glutamate [external] => L-glutamate [extracellular] | several | - | - | -
putative proton glutamate symport protein__proton glutamate symport protein | L-glutamate [extracellular] + H+ [extracellular] => L-glutamate [cytoplasm] + H+ [cytoplasm] | several | - | - | -
glutamine high-affinity transport system | L-glutamine [extracellular] + H+ [extracellular] => L-glutamine [cytoplasm] + H+ [cytoplasm] | several | - | - | -
L-glutamine excretion | L-glutamine [cytoplasm] => L-glutamine [external] | several | - | - | -
L-glutamine uptake | L-glutamine [external] => L-glutamine [extracellular] | several | - | - | -
putative glutamine ABC transporter__glutamate/glutamine ABC transport system | H2O [cytoplasm] + ATP [cytoplasm] + L-glutamine [extracellular] => ADP [cytoplasm] + L-glutamine [cytoplasm] + phosphate [cytoplasm] | several | 3.6.3.21 | - | -
Glycerol excretion | glycerol [cytoplasm] => glycerol [external] | several | - | - | -
Glycerol uptake | glycerol [external] => glycerol [extracellular] | several | - | - | -
glycerol uptake facilitator protein | glycerol [extracellular] => glycerol [cytoplasm] | several | - | - | -
glycine betaine/L-proline ABC transporter, substrate-binding periplasmic protein__putative glycine betaine/L-proline ABC transporter, substrate-binding periplasmic protein__ENZRXN3EM-4697__putative glycine betaine/L-proline-binding protein ABC transporter | L-proline [extracellular] + H2O [cytoplasm] + ATP [cytoplasm] => ADP [cytoplasm] + L-proline [cytoplasm] + phosphate [cytoplasm] | several | - | - | -
L-proline excretion | L-proline [cytoplasm] => L-proline [external] | several | - | - | -
L-proline uptake | L-proline [external] => L-proline [extracellular] | several | - | - | -
putative amino acid transport-related, membrane protein__proline permease__putative proline/betaine transporter__proline/betaine transporter | H+ [extracellular] + L-proline [extracellular] => L-proline [cytoplasm] + H+ [cytoplasm] | several | - | - | -
sodium/proline symporter (proline permease) | L-proline [extracellular] + Na+ [extracellular] => L-proline [cytoplasm] + Na+ [cytoplasm] | several | - | - | -
Glycolate excretion | glycolate [cytoplasm] => glycolate [external] | several | - | - | -
Glycolate uptake | glycolate [external] => glycolate [extracellular] | several | - | - | -
glycolate permease | H+ [extracellular] + glycolate [extracellular] => glycolate [cytoplasm] + H+ [cytoplasm] | several | - | - | -
glycolate/lactate permease | H+ [extracellular] + L-Lactate [extracellular] => L-Lactate [cytoplasm] + H+ [cytoplasm] | several | - | - | -
L-lactate excretion | L-Lactate [cytoplasm] => L-Lactate [external] | several | - | - | -
L-lactate uptake | L-Lactate [external] => L-Lactate [extracellular] | several | - | - | -
H2 excretion | H2 [cytoplasm] => H2 [external] | several | - | - | -
H2 uptake | H2 [external] => H2 [extracellular] | several | - | - | -
hydrogen transport diffusion | H2 [extracellular] => H2 [cytoplasm] | several | - | - | -
Hg excretion | Hg0 [cytoplasm] => Hg0 [external] | several | - | - | -
Hg uptake | Hg0 [external] => Hg0 [extracellular] | several | - | - | -
putative mercury uptake protein | Hg0 [extracellular] => Hg0 [cytoplasm] | several | - | - | -
histidine ABC transport__Histidine ABC transporter__putative histidine ABC transport system, membrane protein__Histidine transport ABC__Aap; general amino acid ABC transporter | H2O [cytoplasm] + ATP [cytoplasm] + L-histidine [extracellular] => ADP [cytoplasm] + phosphate [cytoplasm] + L-histidine [cytoplasm] | several | 3.6.3.21 | - | -
L-histidine excretion | L-histidine [cytoplasm] => L-histidine [external] | several | - | - | -
L-histidine uptake | L-histidine [external] => L-histidine [extracellular] | several | - | - | -
histidine/lysine ABC transport | L-lysine [extracellular] + ATP [cytoplasm] + H2O [cytoplasm] => ADP [cytoplasm] + phosphate [cytoplasm] + L-lysine [cytoplasm] | several | 3.6.3.21 | - | -
L-lysine excretion | L-lysine [cytoplasm] => L-lysine [external] | several | - | - | -
L-lysine uptake | L-lysine [external] => L-lysine [extracellular] | several | - | - | -
L-cysteine excretion | L-cysteine [cytoplasm] => L-cysteine [external] | several | - | - | -
L-cysteine uptake | L-cysteine [external] => L-cysteine [extracellular] | several | - | - | -
L-/D-cysteine ABC transport | L-cysteine [extracellular] + ATP [cytoplasm] + H2O [cytoplasm] => ADP [cytoplasm] + phosphate [cytoplasm] + L-cysteine [cytoplasm] | several | - | - | -
L-methionine excretion | L-methionine [cytoplasm] => L-methionine [external] | several | - | - | -
L-methionine uptake | L-methionine [external] => L-methionine [extracellular] | several | - | - | -
MetI; methionine (L and D) transporter | L-methionine [extracellular] + ATP [cytoplasm] + H2O [cytoplasm] => ADP [cytoplasm] + phosphate [cytoplasm] + L-methionine [cytoplasm] | several | - | - | -
L-serine excretion | L-serine [cytoplasm] => L-serine [external] | several | - | - | -
L-serine uptake | L-serine [external] => L-serine [extracellular] | several | - | - | -
serine transporter__serine transporter | H+ [extracellular] + L-serine [extracellular] => L-serine [cytoplasm] + H+ [cytoplasm] | several | - | - | -
Malonate excretion | malonate [cytoplasm] => malonate [external] | several | - | - | -
Malonate uptake | malonate [external] => malonate [extracellular] | several | - | - | -
putative malonate transporter | 2 H+ [extracellular] + malonate [extracellular] => 2 H+ [cytoplasm] + malonate [cytoplasm] | several | - | - | -
Nicotinamide mononucleotide excretion | nicotinamide mononucleotide [cytoplasm] => nicotinamide mononucleotide [external] | several | - | - | -
Nicotinamide mononucleotide uptake | nicotinamide mononucleotide [external] => nicotinamide mononucleotide [extracellular] | several | - | - | -
putative nicotinamide mononucleotide transporter | nicotinamide mononucleotide [extracellular] + H+ [extracellular] <=> nicotinamide mononucleotide [cytoplasm] + H+ [cytoplasm] | several | - | - | -
Taurine ABC transporter | ATP [cytoplasm] + H2O [cytoplasm] + taurine [extracellular] => ADP [cytoplasm] + phosphate [cytoplasm] + taurine [cytoplasm] | several | - | - | -
Taurine excretion | taurine [cytoplasm] => taurine [external] | several | - | - | -
Taurine uptake | taurine [external] => taurine [extracellular] | several | - | - | -
Xanthine excretion | xanthine [cytoplasm] => xanthine [external] | several | - | - | -
Xanthine uptake | xanthine [external] => xanthine [extracellular] | several | - | - | -
Xanthine/uracil permeases family protein__putative purine transport-related permease | xanthine [extracellular] + H+ [extracellular] => xanthine [cytoplasm] + H+ [cytoplasm] | several | - | - | -

Subsystem: Transport